One subsystem of ModelinRefCondition_pgp180_c (bgoli/cbmpy-dev), a genome-scale metabolic model of an organism or community that the file does not name: 70 reactions.
The model file names no subsystems; reactions are grouped by the subsystem or pathway that their identifiers have in BiGG, VMH, KEGG or MetaCyc, so a group may be only a fragment of its pathway.

1. glutamine-fructose-6-phosphate transaminase, EC 2.6.1.16
   L-Glutamine + D-Fructose 6-phosphate -> L-Glutamate + D-Glucosamine 6-phosphate  (cytosol)

2. phosphoglucosamine mutase, EC 5.4.2.10
   D-Glucosamine 1-phosphate <-> D-Glucosamine 6-phosphate  (cytosol)

3. glutamate racemase, EC 5.1.1.3
   D-Glutamate <-> L-Glutamate  (cytosol)

4. 3-oxoacyl-[acyl-carrier-protein] reductase (n-C4_0), EC 1.1.1.100
   H+ + NADPH + Acetoacetyl-ACP <-> (3R)-3-Hydroxyacyl-[acyl-carrier protein] + NADP+  (cytosol)

5. 3-hydroxyacyl-[acyl-carrier-protein] dehydratase (n-C4_0), EC 4.2.1.58
   (3R)-3-Hydroxyacyl-[acyl-carrier protein] -> H2O + But-2-enoyl-[acyl-carrier protein]  (cytosol)

6. enoyl-[acyl-carrier-protein] reductase (NADPH) (n-C4_0), EC 2.3.1.86
   H+ + But-2-enoyl-[acyl-carrier protein] + NADPH -> NADP+ + Butyryl-ACP (n-C4_0ACP)  (cytosol)

7. 3-oxoacyl-[acyl-carrier-protein] synthase (n-C6_0), EC 2.3.1.86
   H+ + Malonyl-[acyl-carrier protein] + Butyryl-ACP (n-C4_0ACP) -> CO2 + 3-Oxohexanoyl-[acyl-carrier protein] + acyl carrier protein  (cytosol)

8. 3-oxoacyl-[acyl-carrier-protein] reductase (n-C6_0), EC 1.1.1.100, 2.3.1.-, 2.3.1.85
   H+ + NADPH + 3-Oxohexanoyl-[acyl-carrier protein] <-> (R)-3-Hydroxyhexanoyl-[acyl-carrier protein] + NADP+  (cytosol)

9. 3-hydroxyacyl-[acyl-carrier-protein] dehydratase (n-C6_0), EC 2.3.1.-, 2.3.1.85, 2.3.1.86
   (R)-3-Hydroxyhexanoyl-[acyl-carrier protein] -> H2O + trans-Hex-2-enoyl-[acyl-carrier protein]  (cytosol)

10. enoyl-[acyl-carrier-protein] reductase (NADPH) (n-C6_0), EC 2.3.1.86
   H+ + trans-Hex-2-enoyl-[acyl-carrier protein] + NADPH -> NADP+ + Hexanoyl-ACP (n-C6_0ACP)  (cytosol)

11. 3-oxoacyl-[acyl-carrier-protein] synthase (n-C8_0), EC 2.3.1.86
   H+ + Malonyl-[acyl-carrier protein] + Hexanoyl-ACP (n-C6_0ACP) -> CO2 + 3-Oxooctanoyl-[acyl-carrier protein] + acyl carrier protein  (cytosol)

12. 3-oxoacyl-[acyl-carrier-protein] reductase (n-C8_0), EC 1.1.1.100, 2.3.1.-, 2.3.1.85
   H+ + NADPH + 3-Oxooctanoyl-[acyl-carrier protein] <-> (R)-3-Hydroxyoctanoyl-[acyl-carrier protein] + NADP+  (cytosol)

13. 3-hydroxyacyl-[acyl-carrier-protein] dehydratase (n-C8_0), EC 2.3.1.-, 2.3.1.85, 2.3.1.86
   (R)-3-Hydroxyoctanoyl-[acyl-carrier protein] -> H2O + trans-Oct-2-enoyl-[acyl-carrier protein]  (cytosol)

14. enoyl-[acyl-carrier-protein] reductase (NADPH) (n-C8_0), EC 2.3.1.86
   H+ + trans-Oct-2-enoyl-[acyl-carrier protein] + NADPH -> NADP+ + Octanoyl-ACP (n-C8_0ACP)  (cytosol)

15. 3-oxoacyl-[acyl-carrier-protein] synthase (n-C10_0), EC 2.3.1.86
   H+ + Malonyl-[acyl-carrier protein] + Octanoyl-ACP (n-C8_0ACP) -> CO2 + 3-Oxodecanoyl-[acyl-carrier protein] + acyl carrier protein  (cytosol)

16. 3-oxoacyl-[acyl-carrier-protein] reductase (n-C10_0), EC 1.1.1.100, 2.3.1.-, 2.3.1.85
   H+ + 3-Oxodecanoyl-[acyl-carrier protein] + NADPH <-> (R)-3-Hydroxydecanoyl-[acyl-carrier protein] + NADP+  (cytosol)

17. 3-hydroxyacyl-[acyl-carrier-protein] dehydratase (n-C10_0), EC 2.3.1.-, 2.3.1.85, 2.3.1.86
   (R)-3-Hydroxydecanoyl-[acyl-carrier protein] -> H2O + trans-Dec-2-enoyl-[acyl-carrier protein]  (cytosol)

18. enoyl-[acyl-carrier-protein] reductase (NADPH) (n-C10_0), EC 2.3.1.86
   H+ + trans-Dec-2-enoyl-[acyl-carrier protein] + NADPH -> NADP+ + Decanoyl-ACP (n-C10_0ACP)  (cytosol)

19. 3-oxoacyl-[acyl-carrier-protein] synthase (n-C12_0), EC 2.3.1.86
   H+ + Malonyl-[acyl-carrier protein] + Decanoyl-ACP (n-C10_0ACP) -> CO2 + 3-Oxododecanoyl-[acyl-carrier protein] + acyl carrier protein  (cytosol)

20. 3-oxoacyl-[acyl-carrier-protein] reductase (n-C12_0), EC 1.1.1.100, 2.3.1.-, 2.3.1.85
   H+ + NADPH + 3-Oxododecanoyl-[acyl-carrier protein] <-> (R)-3-Hydroxydodecanoyl-[acyl-carrier protein] + NADP+  (cytosol)

21. 3-hydroxyacyl-[acyl-carrier-protein] dehydratase (n-C12_0), EC 2.3.1.-, 2.3.1.85, 2.3.1.86
   (R)-3-Hydroxydodecanoyl-[acyl-carrier protein] -> H2O + trans-Dodec-2-enoyl-[acyl-carrier protein]  (cytosol)

22. enoyl-[acyl-carrier-protein] reductase (NADPH) (n-C12_0), EC 2.3.1.86
   H+ + trans-Dodec-2-enoyl-[acyl-carrier protein] + NADPH -> NADP+ + Dodecanoyl-ACP (n-C12_0ACP)  (cytosol)

23. 3-oxoacyl-[acyl-carrier-protein] synthase (n-C14_0), EC 2.3.1.86
   H+ + Malonyl-[acyl-carrier protein] + Dodecanoyl-ACP (n-C12_0ACP) -> CO2 + 3-Oxotetradecanoyl-[acyl-carrier protein] + acyl carrier protein  (cytosol)

24. 3-oxoacyl-[acyl-carrier-protein] reductase (n-C14_0), EC 1.1.1.100, 2.3.1.-, 2.3.1.85
   H+ + NADPH + 3-Oxotetradecanoyl-[acyl-carrier protein] -> (R)-3-Hydroxytetradecanoyl-[acyl-carrier protein] + NADP+  (cytosol)

25. 3-hydroxyacyl-[acyl-carrier-protein] dehydratase (n-C14_0), EC 2.3.1.-, 2.3.1.85, 2.3.1.86
   (R)-3-Hydroxytetradecanoyl-[acyl-carrier protein] -> H2O + trans-Tetradec-2-enoyl-[acyl-carrier protein]  (cytosol)

26. enoyl-[acyl-carrier-protein] reductase (NADPH) (n-C14_0), EC 2.3.1.86
   H+ + trans-Tetradec-2-enoyl-[acyl-carrier protein] + NADPH -> NADP+ + Myristoyl-ACP (n-C14_0ACP)  (cytosol)

27. 3-oxoacyl-[acyl-carrier-protein] synthase (n-C16_0), EC 2.3.1.86
   H+ + Malonyl-[acyl-carrier protein] + Myristoyl-ACP (n-C14_0ACP) -> CO2 + 3-Oxohexadecanoyl-[acyl-carrier protein] + acyl carrier protein  (cytosol)

28. 3-oxoacyl-[acyl-carrier-protein] reductase (n-C16_0), EC 1.1.1.100, 2.3.1.-, 2.3.1.85
   H+ + NADPH + 3-Oxohexadecanoyl-[acyl-carrier protein] <-> R-3-hydroxypalmitoyl-[acyl-carrier protein] + NADP+  (cytosol)

29. 3-hydroxyacyl-[acyl-carrier-protein] dehydratase (n-C16_0), EC 2.3.1.-, 2.3.1.85, 2.3.1.86
   R-3-hydroxypalmitoyl-[acyl-carrier protein] -> H2O + trans-Hexadec-2-enoyl-[acyl-carrier protein]  (cytosol)

30. enoyl-[acyl-carrier-protein] reductase (NADPH) (n-C16_0), EC 1.3.1.10
   H+ + trans-Hexadec-2-enoyl-[acyl-carrier protein] + NADPH -> NADP+ + Palmitoyl-ACP (n-C16_0ACP)  (cytosol)

31. 3-oxoacyl-[acyl-carrier-protein] synthase (n-C18_0), EC 2.3.1.41
   H+ + Malonyl-[acyl-carrier protein] + Palmitoyl-ACP (n-C16_0ACP) -> CO2 + 3-Oxooctadecanoyl-[acyl-carrier protein] + acyl carrier protein  (cytosol)

32. 3-oxoacyl-[acyl-carrier-protein] reductase (n-C18_0), EC 1.1.1.100
   H+ + NADPH + 3-Oxooctadecanoyl-[acyl-carrier protein] -> (R)-3-Hydroxyoctadecanoyl-[acyl-carrier protein] + NADP+  (cytosol)

33. 3-hydroxyacyl-[acyl-carrier-protein] dehydratase (n-C18_0), EC 2.3.1.-, 4.2.1.-, 4.2.1.61
   (R)-3-Hydroxyoctadecanoyl-[acyl-carrier protein] -> H2O + trans-octadec-2-enoyl-[acyl-carrier protein]  (cytosol)

34. enoyl-[acyl-carrier-protein] reductase (NADPH) (n-C18_0), EC 1.3.1.10
   H+ + trans-octadec-2-enoyl-[acyl-carrier protein] + NADPH -> NADP+ + Octadecanoyl-ACP (n-C18_0ACP)  (cytosol)

35. trans-2-decenoyl-ACP isomerase
   trans-Dec-2-enoyl-[acyl-carrier protein] <-> cis-dec-3-enoyl-[acyl-carrier protein] (n-C10_1)  (cytosol)

36. 3-oxoacyl-[acyl-carrier-protein] synthase (n-C12_1), EC 2.3.1.41
   H+ + Malonyl-[acyl-carrier protein] + cis-dec-3-enoyl-[acyl-carrier protein] (n-C10_1) -> CO2 + 3-oxo-cis-dodec-5-enoyl-[acyl-carrier protein] + acyl carrier protein  (cytosol)

37. 3-oxoacyl-[acyl-carrier-protein] reductase (n-C12_1), EC 1.1.1.100
   H+ + NADPH + 3-oxo-cis-dodec-5-enoyl-[acyl-carrier protein] -> (R)-3-hydroxy-cis-dodec-5-enoyl-[acyl-carrier protein] + NADP+  (cytosol)

38. 3-hydroxyacyl-[acyl-carrier-protein] dehydratase (n-C12_1), EC 4.2.1.61
   (R)-3-hydroxy-cis-dodec-5-enoyl-[acyl-carrier protein] -> H2O + trans-3-cis-5-dodecenoyl-[acyl-carrier protein]  (cytosol)

39. enoyl-[acyl-carrier-protein] reductase (NADPH) (n-C12_1), EC 1.3.1.10
   H+ + trans-3-cis-5-dodecenoyl-[acyl-carrier protein] + NADPH -> NADP+ + cis-dodec-5-enoyl-[acyl-carrier protein] (n-C12_1)  (cytosol)

40. 3-oxoacyl-[acyl-carrier-protein] synthase (n-C14_1), EC 2.3.1.41
   H+ + Malonyl-[acyl-carrier protein] + cis-dodec-5-enoyl-[acyl-carrier protein] (n-C12_1) -> CO2 + 3-oxo-cis-myristol-7-eoyl-[acyl-carrier protein] + acyl carrier protein  (cytosol)

41. 3-oxoacyl-[acyl-carrier-protein] reductase (n-C14_1), EC 1.1.1.100
   H+ + NADPH + 3-oxo-cis-myristol-7-eoyl-[acyl-carrier protein] -> (R)-3-hydroxy-cis-myristol-7-eoyl-[acyl-carrier protein] + NADP+  (cytosol)

42. 3-hydroxyacyl-[acyl-carrier-protein] dehydratase (n-C14_1), EC 4.2.1.61
   (R)-3-hydroxy-cis-myristol-7-eoyl-[acyl-carrier protein] -> H2O + trans-3-cis-7-myristoleoyl-[acyl-carrier protein]  (cytosol)

43. enoyl-[acyl-carrier-protein] reductase (NADPH) (n-C14_1), EC 1.3.1.10
   H+ + trans-3-cis-7-myristoleoyl-[acyl-carrier protein] + NADPH -> NADP+ + cis-tetradec-7-enoyl-[acyl-carrier protein] (n-C14_1)  (cytosol)

44. 3-oxoacyl-[acyl-carrier-protein] synthase (n-C16_1), EC 2.3.1.41
   H+ + Malonyl-[acyl-carrier protein] + cis-tetradec-7-enoyl-[acyl-carrier protein] (n-C14_1) -> CO2 + 3-oxo-cis-palm-9-eoyl-[acyl-carrier protein] + acyl carrier protein  (cytosol)

45. 3-oxoacyl-[acyl-carrier-protein] reductase (n-C16_1), EC 1.1.1.100
   H+ + NADPH + 3-oxo-cis-palm-9-eoyl-[acyl-carrier protein] -> (R)-3-hydroxy-cis-palm-9-eoyl-[acyl-carrier protein] + NADP+  (cytosol)

46. 3-hydroxyacyl-[acyl-carrier-protein] dehydratase (n-C16_1), EC 4.2.1.61
   (R)-3-hydroxy-cis-palm-9-eoyl-[acyl-carrier protein] -> H2O + trans-3-cis-9-palmitoleoyl-[acyl-carrier protein]  (cytosol)

47. enoyl-[acyl-carrier-protein] reductase (NADPH) (n-C16_1), EC 1.3.1.10
   H+ + trans-3-cis-9-palmitoleoyl-[acyl-carrier protein] + NADPH -> NADP+ + cis-hexadec-9-enoyl-[acyl-carrier protein] (n-C16_1)  (cytosol)

48. 3-oxoacyl-[acyl-carrier-protein] synthase (n-C18_1), EC 2.3.1.179
   H+ + Malonyl-[acyl-carrier protein] + cis-hexadec-9-enoyl-[acyl-carrier protein] (n-C16_1) -> CO2 + 3-oxo-cis-vacc-11-enoyl-[acyl-carrier protein] + acyl carrier protein  (cytosol)

49. 3-oxoacyl-[acyl-carrier-protein] reductase (n-C18_1), EC 1.1.1.100
   H+ + NADPH + 3-oxo-cis-vacc-11-enoyl-[acyl-carrier protein] -> (R)-3-hydroxy-cis-vacc-11-enoyl-[acyl-carrier protein] + NADP+  (cytosol)

50. 3-hydroxyacyl-[acyl-carrier-protein] dehydratase (n-C18_1), EC 4.2.1.61
   (R)-3-hydroxy-cis-vacc-11-enoyl-[acyl-carrier protein] -> H2O + trans-3-cis-11-vacceoyl-[acyl-carrier protein]  (cytosol)

51. enoyl-[acyl-carrier-protein] reductase (NADPH) (n-C18_1), EC 1.3.1.10
   H+ + trans-3-cis-11-vacceoyl-[acyl-carrier protein] + NADPH -> NADP+ + cis-octadec-11-enoyl-[acyl-carrier protein] (n-C18_1)  (cytosol)

52. D-alanine-D-alanine ligase (reversible), EC 6.3.2.4
   ATP + 2 D-Alanine <-> ADP + H+ + Phosphate + D-Alanyl-D-alanine  (cytosol)

53. UDP-N-acetylmuramoyl-L-alanyl-D-glutamyl-meso-2,6-diaminopimeloyl-D-alanyl-D-alanine synthetase, EC 6.3.2.10
   ATP + D-Alanyl-D-alanine + UDP-N-acetylmuramoyl-L-alanyl-D-gamma-glutamyl-meso-2,6-diaminopimelate -> ADP + H+ + Phosphate + UDP-N-acetylmuramoyl-L-alanyl-D-glutamyl-meso-2,6-diaminopimeloyl-D-alanyl-D-alanine  (cytosol)

54. phospho-N-acetylmuramoyl-pentapeptide-transferase (meso-2,6-diaminopimelate), EC 2.7.8.13
   Undecaprenyl phosphate + UDP-N-acetylmuramoyl-L-alanyl-D-glutamyl-meso-2,6-diaminopimeloyl-D-alanyl-D-alanine -> UMP + Undecaprenyl-diphospho-N-acetylmuramoyl-L-alanyl-D-glutamyl-meso-2,6-diaminopimeloyl-D-alanyl-D-alanine  (cytosol)

55. UDP-N-acetylglucosamine-N-acetylmuramyl-(pentapeptide)pyrophosphoryl-undecaprenol N-acetylglucosamine transferase, EC 2.4.1.227
   Undecaprenyl-diphospho-N-acetylmuramoyl-L-alanyl-D-glutamyl-meso-2,6-diaminopimeloyl-D-alanyl-D-alanine + UDP-N-acetyl-D-glucosamine -> H+ + UDP + Undecaprenyl-diphospho-N-acetylmuramoyl-(N-acetylglucosamine)-L-ala-D-glu-meso-2,6-diaminopimeloyl-D-ala-D-ala  (cytosol)

56. mannose-1-phosphate guanylyltransferase(GDP), EC 2.7.7.22
   H+ + GDP + D-Mannose 1-phosphate -> Phosphate + GDP-D-mannose  (cytosol)

57. GDP-D-mannose dehydratase, EC 4.2.1.47
   GDP-D-mannose -> H2O + GDP-4-dehydro-6-deoxy-D-mannose  (cytosol)

58. undecaprenyl-diphosphatase
   H2O + Undecaprenyl diphosphate -> H+ + Phosphate + Undecaprenyl phosphate  (cytosol)

59. glucose-1-phosphate thymidylyltransferase, EC 2.7.7.24
   H+ + dTTP + D-Glucose 1-phosphate -> Diphosphate + dTDPglucose  (cytosol)

60. dTDPglucose 4,6-dehydratase, EC 4.2.1.46
   dTDPglucose -> H2O + dTDP-4-dehydro-6-deoxy-D-glucose  (cytosol)

61. dTDP-4-dehydrorhamnose 3,5-epimerase, EC 5.1.3.13
   dTDP-4-dehydro-6-deoxy-D-glucose -> dTDP-4-dehydro-6-deoxy-L-mannose  (cytosol)

62. dTDP-4-dehydrorhamnose reductase, EC 1.1.1.133
   H+ + NADPH + dTDP-4-dehydro-6-deoxy-L-mannose -> NADP+ + dTDP-L-rhamnose  (cytosol)

63. myo-inositol 1-phosphatase, EC 3.1.3.25
   H2O + 1D-myo-Inositol 1-phosphate -> Phosphate + myo-Inositol  (cytosol)

64. glucosamine-1-phosphate N-acetyltransferase, EC 2.3.1.157, 2.3.1.4
   Acetyl-CoA + D-Glucosamine 1-phosphate -> H+ + CoA + N-Acetyl-D-glucosamine 1-phosphate  (cytosol)

65. UDP-N-acetylglucosamine diphosphorylase, EC 2.7.7.23
   H+ + UTP + N-Acetyl-D-glucosamine 1-phosphate -> Diphosphate + UDP-N-acetyl-D-glucosamine  (cytosol)

66. UDP-N-acetylglucosamine 1-carboxyvinyltransferase, EC 2.5.1.7
   Phosphoenolpyruvate + UDP-N-acetyl-D-glucosamine -> Phosphate + UDP-N-acetyl-3-O-(1-carboxyvinyl)-D-glucosamine  (cytosol)

67. UDP-N-acetylenolpyruvoylglucosamine reductase, EC 1.3.1.98
   H+ + NADPH + UDP-N-acetyl-3-O-(1-carboxyvinyl)-D-glucosamine -> NADP+ + UDP-N-acetylmuramate  (cytosol)

68. UDP-N-acetylmuramoyl-L-alanine synthetase, EC 6.3.2.8
   ATP + L-Alanine + UDP-N-acetylmuramate -> ADP + H+ + Phosphate + UDP-N-acetylmuramoyl-L-alanine  (cytosol)

69. UDP-N-acetylmuramoyl-L-alanyl-D-glutamate synthetase, EC 6.3.2.9
   ATP + D-Glutamate + UDP-N-acetylmuramoyl-L-alanine -> ADP + H+ + Phosphate + UDP-N-acetylmuramoyl-L-alanyl-D-glutamate  (cytosol)

70. UDP-N-acetylmuramoyl-L-alanyl-D-glutamyl-meso-2,6-diaminopimelate synthetase, EC 6.3.2.13
   ATP + meso-2,6-Diaminoheptanedioate + UDP-N-acetylmuramoyl-L-alanyl-D-glutamate -> ADP + H+ + Phosphate + UDP-N-acetylmuramoyl-L-alanyl-D-gamma-glutamyl-meso-2,6-diaminopimelate  (cytosol)

Subsystem: Cell Envelope Biosynthesis